Transport reactions in Homo sapiens (part 8 of 15)
Subsystem of ecModel (SysBioChalmers/EnzymeConstrained_humanModels), a genome-scale metabolic model of Homo sapiens. It holds 3174 reactions and 329 genes.

1463. (reversible) (HMR_7685_REV)
   hydroxide [cytosol] + THF [extracellular] -> hydroxide [extracellular] + THF [cytosol]
   Genes: SLC19A1

1464. (reversible) (HMR_7686_REV)
   hydroxide [extracellular] + thiamin-P [cytosol] -> hydroxide [cytosol] + thiamin-P [extracellular]
   Genes: SLC19A1

1465. Thiamine Monophosphate Transport in via Anion Antiport (THMMPt4)
   H2O [cytosol] + thiamin-P [extracellular] -> H2O [extracellular] + thiamin-P [cytosol]
   Genes: SLC19A1

1466. Thiamine Monophosphate Transport in via Anion Antiport (reversible) (THMMPt4_REV)
   H2O [extracellular] + thiamin-P [cytosol] -> H2O [cytosol] + thiamin-P [extracellular]
   Genes: SLC19A1

1467. Tetrahydrofolate Transport via Anion Antiport (reversible) (THFt2_REV)
   H2O [extracellular] + THF [cytosol] -> H2O [cytosol] + THF [extracellular]
   Genes: SLC19A1

1468. Tetrahydrofolate Transport via Anion Antiport (THFt2)
   H2O [cytosol] + THF [extracellular] -> H2O [extracellular] + THF [cytosol]
   Genes: SLC19A1

1469. HMR_9601
   beta-alanine [extracellular] + chloride [extracellular] + 2 Na+ [extracellular] -> beta-alanine [cytosol] + chloride [cytosol] + 2 Na+ [cytosol]
   Genes: SLC6A6 or SLC6A9 or SLC6A14

1470. Chloride Transport via Hydroxide Antiport (2:1) (CLOHtex2), EC 2.7.3.2
   2 chloride [extracellular] + H2O [cytosol] -> 2 chloride [cytosol] + H2O [extracellular]
   Genes: SLC26A6

1471. Neurotransmitter:Sodium Symporter (Nss) Tcdb:2.A.22.3.3 (r1540), EC 2.3.1.86
   chloride [extracellular] + Na+ [extracellular] + taurine [extracellular] -> chloride [cytosol] + Na+ [cytosol] + taurine [cytosol]
   Genes: SLC6A6

1472. (reversible) (HMR_6040_REV)
   formate [extracellular] + retinoate [cytosol] -> formate [cytosol] + retinoate [extracellular]
   Genes: SLC16A6 or SLC16A7 or SLC16A3 or SLC16A1 or SLC16A4 or SLC16A5

1473. HMR_4944
   formate [cytosol] -> formate [mitochondria]
   Genes: SLC19A1

1474. (reversible) (HMR_4944_REV)
   formate [mitochondria] -> formate [cytosol]
   Genes: SLC19A1

1475. HMR_4942
   formate [cytosol] -> formate [endoplasmic reticulum]
   Genes: SLC19A1

1476. (reversible) (HMR_4942_REV)
   formate [endoplasmic reticulum] -> formate [cytosol]
   Genes: SLC19A1

1477. HMR_6044
   propanoate [cytosol] + retinoate [extracellular] -> propanoate [extracellular] + retinoate [cytosol]
   Genes: SLC16A6 or SLC16A7 or SLC16A3 or SLC16A1 or SLC16A4 or SLC16A5

1478. (reversible) (HMR_6017_REV)
   propanoate [extracellular] + pyruvate [cytosol] -> propanoate [cytosol] + pyruvate [extracellular]
   Genes: SLC16A6 or SLC16A7 or SLC16A3 or SLC16A1 or SLC16A4 or SLC16A5

1479. HMR_6017
   propanoate [cytosol] + pyruvate [extracellular] -> propanoate [extracellular] + pyruvate [cytosol]
   Genes: SLC16A6 or SLC16A7 or SLC16A3 or SLC16A1 or SLC16A4 or SLC16A5

1480. (reversible) (HMR_6044_REV)
   propanoate [extracellular] + retinoate [cytosol] -> propanoate [cytosol] + retinoate [extracellular]
   Genes: SLC16A6 or SLC16A7 or SLC16A3 or SLC16A1 or SLC16A4 or SLC16A5

1481. (reversible) (HMR_6042_REV)
   L-lactate [extracellular] + propanoate [cytosol] -> L-lactate [cytosol] + propanoate [extracellular]
   Genes: SLC16A6 or SLC16A7 or SLC16A3 or SLC16A1 or SLC16A4 or SLC16A5

1482. HMR_6049
   L-lactate [cytosol] + retinoate [extracellular] -> L-lactate [extracellular] + retinoate [cytosol]
   Genes: SLC16A6 or SLC16A7 or SLC16A3 or SLC16A1 or SLC16A4 or SLC16A5

1483. (reversible) (HMR_6048_REV)
   butyrate [cytosol] + L-lactate [extracellular] -> butyrate [extracellular] + L-lactate [cytosol]
   Genes: SLC16A6 or SLC16A7 or SLC16A3 or SLC16A1 or SLC16A4 or SLC16A5

1484. (reversible) (HMR_6043_REV)
   butyrate [extracellular] + propanoate [cytosol] -> butyrate [cytosol] + propanoate [extracellular]
   Genes: SLC16A6 or SLC16A7 or SLC16A3 or SLC16A1 or SLC16A4 or SLC16A5

1485. (reversible) (HMR_6046_REV)
   acetoacetate [extracellular] + butyrate [cytosol] -> acetoacetate [cytosol] + butyrate [extracellular]
   Genes: SLC16A6 or SLC16A7 or SLC16A3 or SLC16A1 or SLC16A4 or SLC16A5

1486. (reversible) (HMR_6051_REV)
   butyrate [extracellular] + retinoate [cytosol] -> butyrate [cytosol] + retinoate [extracellular]
   Genes: SLC16A6 or SLC16A7 or SLC16A3 or SLC16A1 or SLC16A4 or SLC16A5

1487. Butyrate Transport via Proton Symport, Reversible (reversible) (BUTt2r_REV)
   butyrate [cytosol] + H+ [cytosol] -> butyrate [extracellular] + H+ [extracellular]
   Genes: SLC16A1

1488. (arm) (arm_HMR_0155)
   butyrate -> pmet_HMR_0155  (extracellular)
   Genes: SLC27A1 or FABP5 or SLC27A4 or FABP6

1489. (No1) (HMR_0155No1)
   6.342e-06 prot_Q6PCB7 [extracellular] + pmet_HMR_0155 [extracellular] -> butyrate [cytosol]
   Genes: SLC27A1

1490. (reversible) (arm) (arm_HMR_0155_REV)
   butyrate -> pmet_HMR_0155_REV  (cytosol)
   Genes: SLC27A1 or FABP5 or SLC27A4 or FABP6

1491. (reversible) (No1) (HMR_0155_REVNo1)
   6.342e-06 prot_Q6PCB7 [extracellular] + pmet_HMR_0155_REV [cytosol] -> butyrate [extracellular]
   Genes: SLC27A1

1492. (reversible) (No2) (HMR_0155_REVNo2)
   6.342e-06 prot_Q01469 [extracellular] + pmet_HMR_0155_REV [cytosol] -> butyrate [extracellular]
   Genes: FABP5

1493. (reversible) (No3) (HMR_0155_REVNo3)
   6.342e-06 prot_Q6P1M0 [extracellular] + pmet_HMR_0155_REV [cytosol] -> butyrate [extracellular]
   Genes: SLC27A4

1494. (reversible) (No4) (HMR_0155_REVNo4)
   6.342e-06 prot_P51161 [extracellular] + pmet_HMR_0155_REV [cytosol] -> butyrate [extracellular]
   Genes: FABP6

1495. (No2) (HMR_0155No2)
   pmet_HMR_0155 [extracellular] + 6.342e-06 prot_Q01469 [extracellular] -> butyrate [cytosol]
   Genes: FABP5

1496. (No3) (HMR_0155No3)
   6.342e-06 prot_Q6P1M0 [extracellular] + pmet_HMR_0155 [extracellular] -> butyrate [cytosol]
   Genes: SLC27A4

1497. (No4) (HMR_0155No4)
   pmet_HMR_0155 [extracellular] + 6.342e-06 prot_P51161 [extracellular] -> butyrate [cytosol]
   Genes: FABP6

1498. HMR_5411
   H+ [cytosol] + L-lactate [cytosol] -> H+ [mitochondria] + L-lactate [mitochondria]
   Genes: SLC16A1

1499. (reversible) (HMR_5411_REV)
   H+ [mitochondria] + L-lactate [mitochondria] -> H+ [cytosol] + L-lactate [cytosol]
   Genes: SLC16A1

1500. HMR_3007
   H+ [cytosol] + L-lactate [cytosol] -> H+ [peroxisome] + L-lactate [peroxisome]
   Genes: SLC16A1

1501. (reversible) (HMR_3007_REV)
   H+ [peroxisome] + L-lactate [peroxisome] -> H+ [cytosol] + L-lactate [cytosol]
   Genes: SLC16A1

1502. (reversible) (HMR_6049_REV)
   L-lactate [extracellular] + retinoate [cytosol] -> L-lactate [cytosol] + retinoate [extracellular]
   Genes: SLC16A6 or SLC16A7 or SLC16A3 or SLC16A1 or SLC16A4 or SLC16A5

1503. (reversible) (HMR_6020_REV)
   pyruvate [extracellular] + retinoate [cytosol] -> pyruvate [cytosol] + retinoate [extracellular]
   Genes: SLC16A6 or SLC16A7 or SLC16A3 or SLC16A1 or SLC16A4 or SLC16A5

1504. (reversible) (HMR_6028_REV)
   AKG [extracellular] + retinoate [cytosol] -> AKG [cytosol] + retinoate [extracellular]
   Genes: SLC16A6 or SLC16A7 or SLC16A3 or SLC16A1 or SLC16A4 or SLC16A5

1505. HMR_4996
   glucosamine [extracellular] -> glucosamine [cytosol]
   Genes: SLC2A1

1506. HMR_5021
   ascorbate [extracellular] + Na+ [extracellular] -> ascorbate [cytosol] + Na+ [cytosol]
   Genes: SLC23A2

1507. HMR_5237
   LDL remnant [extracellular] -> LDL remnant [lysosome]

1508. HMR_5246
   chylomicron remnant [extracellular] -> chylomicron remnant [lysosome]
   Genes: LDLR

1509. HMR_5303
   ATP [cytosol] -> ATP [extracellular]

1510. HMR_5328
   aspartate [extracellular] + Na+ [extracellular] -> aspartate [cytosol] + Na+ [cytosol]
   Genes: SLC1A3 or SLC1A1 or SLC25A20

1511. HMR_5413
   H+ [extracellular] + Pi [extracellular] -> H+ [cytosol] + Pi [cytosol]
   Genes: SLC20A1 or SLC20A2

1512. HMR_5430
   H+ [cytosol] + Na+ [extracellular] -> H+ [extracellular] + Na+ [cytosol]
   Genes: SLC9A1

1513. HMR_5447
   aspartate [extracellular] + H+ [extracellular] + K+ [cytosol] + 3 Na+ [extracellular] -> aspartate [cytosol] + H+ [cytosol] + K+ [extracellular] + 3 Na+ [cytosol]
   Genes: SLC1A3 or SLC1A1

1514. HMR_5451
   2 Na+ [extracellular] + taurine [extracellular] -> 2 Na+ [cytosol] + taurine [cytosol]
   Genes: SLC6A6

1515. HMR_5987
   Fe2+ [extracellular] + H+ [extracellular] -> Fe2+ [cytosol] + H+ [cytosol]
   Genes: SLC11A2

1516. HMR_5420
   Fe2+ [cytosol] -> Fe2+ [mitochondria]
   Genes: SLC25A37 or SLC25A28

1517. HMR_5996
   citrate [extracellular] + 3 Na+ [extracellular] -> citrate [cytosol] + 3 Na+ [cytosol]
   Genes: SLC7A6 or SLC13A3

1518. HMR_6249
   dehydroepiandrosterone sulfate [extracellular] -> dehydroepiandrosterone sulfate [cytosol]
   Genes: SLCO2B1

1519. HMR_7951
   dehydroepiandrosterone sulfate [cytosol] -> dehydroepiandrosterone sulfate [endoplasmic reticulum]

1520. (reversible) (HMR_7951_REV)
   dehydroepiandrosterone sulfate [endoplasmic reticulum] -> dehydroepiandrosterone sulfate [cytosol]

1521. HMR_6275
   ascorbate [extracellular] + 2 Na+ [extracellular] -> ascorbate [cytosol] + 2 Na+ [cytosol]
   Genes: SLC23A2

1522. HMR_6369
   deoxyinosine [cytosol] -> deoxyinosine [extracellular]
   Genes: SLC29A1

1523. HMR_6406
   ATP [cytosol] + H2O [cytosol] + lipoic acid [extracellular] + 2 Na+ [extracellular] -> ADP [cytosol] + lipoic acid [cytosol] + 2 Na+ [cytosol] + Pi [cytosol]
   Genes: SLC5A6

1524. HMR_6439
   gamma-tocotrienol [extracellular] -> gamma-tocotrienol [cytosol]

1525. HMR_6440
   gamma-tocotrienol [cytosol] -> gamma-tocotrienol [endoplasmic reticulum]

1526. (reversible) (HMR_6440_REV)
   gamma-tocotrienol [endoplasmic reticulum] -> gamma-tocotrienol [cytosol]

1527. HMR_7109
   benzo[a]pyrene [extracellular] -> benzo[a]pyrene [cytosol]

1528. HMR_7111
   naphthalene [extracellular] -> naphthalene [cytosol]

1529. HMR_7113
   aflatoxin B1 [extracellular] -> aflatoxin B1 [cytosol]

1530. HMR_7115
   trichloroethene [extracellular] -> trichloroethene [cytosol]

1531. HMR_7117
   bromobenzene [extracellular] -> bromobenzene [cytosol]

1532. HMR_7119
   7,12-dimethylbenz[a]anthracene [extracellular] -> 7,12-dimethylbenz[a]anthracene [cytosol]

1533. HMR_7121
   4-(n-nitrosomethylamino)-1-(3-pyridyl)-1-butanone [extracellular] -> 4-(n-nitrosomethylamino)-1-(3-pyridyl)-1-butanone [cytosol]

1534. HMR_7123
   1-nitronaphthalene [extracellular] -> 1-nitronaphthalene [cytosol]

1535. HMR_7125
   1,1-dichloroethylene [extracellular] -> 1,1-dichloroethylene [cytosol]

1536. HMR_7127
   1,2-dibromoethane [extracellular] -> 1,2-dibromoethane [cytosol]

1537. HMR_7634
   3 5-hydroxy-L-tryptophan [cytosol] + 2 ATP [cytosol] + 2 H2O [cytosol] -> 3 5-hydroxy-L-tryptophan [extracellular] + 2 ADP [cytosol] + 2 Pi [cytosol]
   Genes: SLC18A2

1538. HMR_7645
   D-alanine [extracellular] + H+ [extracellular] -> D-alanine [cytosol] + H+ [cytosol]
   Genes: SLC36A1

1539. HMR_7646
   D-alanine [cytosol] -> D-alanine [peroxisome]
   Genes: SLC36A1

1540. HMR_7666
   biotin [extracellular] + H+ [extracellular] -> biotin [cytosol] + H+ [cytosol]
   Genes: SLC16A1

1541. HMR_7667
   ATP [cytosol] + biotin [extracellular] + H2O [cytosol] + 2 Na+ [extracellular] -> ADP [cytosol] + biotin [cytosol] + 2 Na+ [cytosol] + Pi [cytosol]
   Genes: SLC5A6

1542. HMR_7904
   Na+ [extracellular] + selenate [extracellular] -> Na+ [cytosol] + selenate [cytosol]
   Genes: SLC13A1

1543. HMR_8354
   4-aminobutyrate [extracellular] + H+ [extracellular] -> 4-aminobutyrate [cytosol] + H+ [cytosol]
   Genes: SLC36A1

1544. HMR_8364
   acetone [extracellular] + H+ [extracellular] -> acetone [cytosol] + H+ [cytosol]
   Genes: SLC16A7 or SLC16A3 or SLC16A1

1545. HMR_8365
   acetone [cytosol] + H+ [inner mitochondria] -> acetone [mitochondria] + H+ [mitochondria]
   Genes: SLC16A1

1546. HMR_8612
   aquacob(III)alamin [extracellular] -> aquacob(III)alamin [cytosol]

1547. HMR_8658
   ATP [cytosol] + cholate [cytosol] + H2O [cytosol] -> ADP [cytosol] + cholate [extracellular] + Pi [cytosol]
   Genes: ABCC3

1548. HMR_8925
   Na+ [extracellular] + NH3 [cytosol] -> Na+ [cytosol] + NH3 [extracellular]
   Genes: SLC9A1

1549. HMR_8930
   ATP [cytosol] + H2O [cytosol] + 2 Na+ [extracellular] + pantothenate [extracellular] -> ADP [cytosol] + 2 Na+ [cytosol] + pantothenate [cytosol] + Pi [cytosol]
   Genes: SLC5A6

1550. HMR_9607
   2 Na+ [extracellular] + pantothenate [extracellular] -> 2 Na+ [cytosol] + pantothenate [cytosol]
   Genes: SLC5A6

1551. HMR 9608 (HMR_9608)
   lipoic acid [extracellular] + 2 Na+ [extracellular] -> lipoic acid [cytosol] + 2 Na+ [cytosol]
   Genes: SLC5A6

1552. HMR 9609 (HMR_9609)
   biotin [extracellular] + 2 Na+ [extracellular] -> biotin [cytosol] + 2 Na+ [cytosol]
   Genes: SLC5A6

1553. HMR_0578
   acyl-CoA-CL pool [cytosol] -> acyl-CoA-CL pool [mitochondria]

1554. HMR_2116
   vitamin D3 [cytosol] + H+ [inner mitochondria] -> H+ [mitochondria] + vitamin D3 [mitochondria]
   Genes: FOSL1

1555. HMR_4754
   protoporphyrinogen IX [cytosol] -> protoporphyrinogen IX [mitochondria]
   Genes: ABCB6

1556. HMR_4914
   CoA [cytosol] -> CoA [mitochondria]
   Genes: SLC25A16

1557. HMR_4979
   thymine [cytosol] -> thymine [mitochondria]

1558. HMR_5022
   NH4+ [cytosol] -> NH4+ [mitochondria]
   Genes: RHAG

1559. HMR_5036
   guanosine [mitochondria] -> guanosine [cytosol]
   Genes: SLC29A1

1560. HMR_5037
   guanosine [cytosol] -> guanosine [extracellular]
   Genes: SLC29A1

1561. (reversible) (HMR_5037_REV)
   guanosine [extracellular] -> guanosine [cytosol]
   Genes: SLC29A1

1562. HMR_7729
   guanosine [cytosol] -> guanosine [lysosome]
   Genes: SLC29A3

1563. (reversible) (HMR_7729_REV)
   guanosine [lysosome] -> guanosine [cytosol]
   Genes: SLC29A3

1564. HMR_5043
   Pi [cytosol] + H+ [inner mitochondria] -> H+ [mitochondria] + Pi [mitochondria]
   Genes: SLC25A3

1565. HMR_5222
   mitoApo-[ACP] [cytosol] -> mitoApo-[ACP] [mitochondria]

1566. HMR_6328
   ADP [cytosol] + ATP [mitochondria] -> ADP [mitochondria] + ATP [cytosol]
   Genes: SLC25A5 or SLC25A4 or ENSG00000169100

1567. HMR_6338
   ATP [mitochondria] + dATP [cytosol] -> ATP [cytosol] + dATP [mitochondria]
   Genes: SLC25A19

1568. HMR_6339
   ATP [mitochondria] + dGTP [cytosol] -> ATP [cytosol] + dGTP [mitochondria]
   Genes: SLC25A19

1569. HMR_6340
   ATP [mitochondria] + dUTP [cytosol] -> ATP [cytosol] + dUTP [mitochondria]
   Genes: SLC25A19

1570. HMR_6341
   ADP [mitochondria] + dATP [cytosol] -> ADP [cytosol] + dATP [mitochondria]
   Genes: SLC25A19

1571. HMR_6342
   ADP [mitochondria] + dGTP [cytosol] -> ADP [cytosol] + dGTP [mitochondria]
   Genes: SLC25A19

1572. HMR_6343
   ADP [mitochondria] + dUTP [cytosol] -> ADP [cytosol] + dUTP [mitochondria]
   Genes: SLC25A19

1573. HMR_6389
   Pi [mitochondria] + sn-glycerol-3-phosphate [cytosol] -> Pi [cytosol] + sn-glycerol-3-phosphate [mitochondria]
   Genes: SLC37A1

1574. HMR_6431
   13-carboxy-alpha-tocotrienol [cytosol] -> 13-carboxy-alpha-tocotrienol [mitochondria]

1575. HMR_6446
   13-carboxy-gamma-tocotrienol [cytosol] -> 13-carboxy-gamma-tocotrienol [mitochondria]

1576. HMR_6454
   gamma-carboxyethyl-hydroxychroman [mitochondria] -> gamma-carboxyethyl-hydroxychroman [cytosol]

1577. HMR_6469
   13-carboxy-gamma-tocopherol [cytosol] -> 13-carboxy-gamma-tocopherol [mitochondria]

1578. HMR_6481
   13-carboxy-alpha-tocopherol [cytosol] -> 13-carboxy-alpha-tocopherol [mitochondria]

1579. HMR_7638
   H+ [inner mitochondria] -> H+ [mitochondria]
   Genes: SLC25A14 or UCP2

1580. HMR 7757 (HMR_7757)
   succinyl-CoA [cytosol] + H+ [inner mitochondria] -> H+ [mitochondria] + succinyl-CoA [mitochondria]
   Genes: DBI

1581. HMR_7769
   SAH [cytosol] + SAM [mitochondria] -> SAH [mitochondria] + SAM [cytosol]
   Genes: SLC25A26

1582. HMR_7833
   ATP [mitochondria] + dTTP [cytosol] -> ATP [cytosol] + dTTP [mitochondria]
   Genes: SLC25A19

1583. HMR_7834
   ADP [mitochondria] + dTTP [cytosol] -> ADP [cytosol] + dTTP [mitochondria]
   Genes: SLC25A19

1584. HMR_7845
   ADP [mitochondria] + dCTP [cytosol] -> ADP [cytosol] + dCTP [mitochondria]
   Genes: SLC25A19

1585. HMR_7846
   ATP [mitochondria] + dCTP [cytosol] -> ATP [cytosol] + dCTP [mitochondria]
   Genes: SLC25A19

1586. HMR_8000
   (24R)-24,25-dihydroxycalciol [mitochondria] -> (24R)-24,25-dihydroxycalciol [cytosol]

1587. HMR_1286
   leukotriene E4 [cytosol] -> leukotriene E4 [peroxisome]

1588. HMR_3020
   (15Z)-tetracosenoyl-CoA [cytosol] -> (15Z)-tetracosenoyl-CoA [peroxisome]
   Genes: ABCD1

1589. HMR 3023 (HMR_3023)
   hexacosenoyl-CoA [cytosol] -> hexacosenoyl-CoA [peroxisome]
   Genes: ABCD1

1590. HMR_3473
   AMP [peroxisome] + ATP [cytosol] -> AMP [cytosol] + ATP [peroxisome]
   Genes: SLC25A17

1591. HMR_4277
   NH3 [cytosol] -> NH3 [nucleus]

1592. HMR_7765
   SAM [cytosol] -> SAM [nucleus]

1593. HMR_7767
   SAH [cytosol] -> SAH [nucleus]

1594. HMR_7792
   GTP [cytosol] -> GTP [nucleus]

1595. HMR_8028
   N6,N6,N6-trimethyl-L-lysine [nucleus] -> N6,N6,N6-trimethyl-L-lysine [endoplasmic reticulum]

1596. HMR_3987
   chitobiose [extracellular] -> chitobiose [lysosome]

1597. HMR_4962
   N-acetylglucosamine [lysosome] -> N-acetylglucosamine [cytosol]

1598. HMR_5047
   Pi [lysosome] -> Pi [cytosol]
   Genes: SLC25A19

1599. HMR_5048
   arginine [lysosome] -> arginine [cytosol]
   Genes: SLC36A1

1600. HMR_5049
   asparagine [lysosome] -> asparagine [cytosol]
   Genes: SLC36A1

1601. HMR_5050
   aspartate [lysosome] -> aspartate [cytosol]
   Genes: SLC36A1

1602. HMR_5051
   cysteine [lysosome] -> cysteine [cytosol]
   Genes: SLC36A1

1603. HMR_5052
   glutamine [lysosome] -> glutamine [cytosol]
   Genes: SLC36A1

1604. HMR_5054
   histidine [lysosome] -> histidine [cytosol]
   Genes: SLC36A1

1605. HMR_5055
   leucine [lysosome] -> leucine [cytosol]
   Genes: SLC36A1

1606. HMR_5056
   lysine [lysosome] -> lysine [cytosol]
   Genes: SLC36A1

1607. HMR_5057
   methionine [lysosome] -> methionine [cytosol]
   Genes: SLC36A1

1608. HMR_5058
   phenylalanine [lysosome] -> phenylalanine [cytosol]
   Genes: SLC36A1

1609. HMR_5060
   serine [lysosome] -> serine [cytosol]
   Genes: SLC36A1

1610. HMR_5061
   tryptophan [lysosome] -> tryptophan [cytosol]
   Genes: SLC36A1

1611. HMR_5062
   tyrosine [lysosome] -> tyrosine [cytosol]
   Genes: SLC36A1

1612. HMR_5063
   valine [lysosome] -> valine [cytosol]
   Genes: SLC36A1

1613. HMR_5065
   isoleucine [lysosome] -> isoleucine [cytosol]
   Genes: SLC36A1

1614. HMR_5066
   threonine [lysosome] -> threonine [cytosol]
   Genes: SLC36A1

1615. HMR_5067
   glutamate [lysosome] -> glutamate [cytosol]
   Genes: SLC36A1

1616. HMR_5199
   antichymotrypsin [extracellular] -> antichymotrypsin [lysosome]

1617. HMR_5214
   haptoglobin [extracellular] -> haptoglobin [lysosome]

1618. HMR_7224
   heparan sulfate proteoglycan [extracellular] -> heparan sulfate proteoglycan [lysosome]

1619. HMR_7374
   keratan sulfate I [extracellular] -> keratan sulfate I [lysosome]

1620. HMR_7454
   keratan sulfate II (core 2-linked) [extracellular] -> keratan sulfate II (core 2-linked) [lysosome]

1621. HMR_7483
   keratan sulfate II (core 4-linked) [extracellular] -> keratan sulfate II (core 4-linked) [lysosome]

1622. HMR_7500
   chondroitin sulfate A (GalNAc4S-GlcA) proteoglycan [extracellular] -> chondroitin sulfate A (GalNAc4S-GlcA) proteoglycan [lysosome]

1623. HMR_7512
   chondroitin sulfate B - dermatan sulfate (IdoA2S-GalNAc4S) proteoglycan [extracellular] -> chondroitin sulfate B - dermatan sulfate (IdoA2S-GalNAc4S) proteoglycan [lysosome]

1624. HMR_7524
   chondroitin sulfate C (GalNAc6S-GlcA) proteoglycan [extracellular] -> chondroitin sulfate C (GalNAc6S-GlcA) proteoglycan [lysosome]

1625. HMR_7540
   chondroitin sulfate D (GlcNAc6S-GlcA2S) proteoglycan [extracellular] -> chondroitin sulfate D (GlcNAc6S-GlcA2S) proteoglycan [lysosome]

1626. HMR_7556
   chondroitin sulfate E (GalNAc4,6diS-GlcA) proteoglycan [extracellular] -> chondroitin sulfate E (GalNAc4,6diS-GlcA) proteoglycan [lysosome]

1627. HMR_7581
   PA6 [extracellular] -> PA6 [lysosome]

1628. HMR_7584
   n2m2nmasn [extracellular] -> n2m2nmasn [lysosome]

1629. HMR 7711 (HMR_7711)
   AMP [cytosol] -> AMP [lysosome]

1630. HMR 7720 (HMR_7720)
   CMP [cytosol] -> CMP [lysosome]

1631. HMR_7730
   CoA [cytosol] -> CoA [lysosome]

1632. HMR_7762
   H2O2 [cytosol] -> H2O2 [lysosome]

1633. HMR_7799
   ATP [cytosol] + 4 H+ [cytosol] + H2O [cytosol] -> ADP [cytosol] + 4 H+ [lysosome] + Pi [cytosol]
   Genes: ATP6V0A1 or ATP6V1H or ATP6AP1 or TCIRG1 or ATP6V0B or ATP6V0D1 or ATP6V0A2 or ATP6V0C

1634. HMR_7924
   10-formyl-THF-glu(7) [cytosol] -> 10-formyl-THF-glu(7) [lysosome]

1635. HMR_8125
   heptaglutamyl-folate(DHF) [cytosol] -> heptaglutamyl-folate(DHF) [lysosome]

1636. HMR_8127
   heptaglutamyl-folate(THF) [cytosol] -> heptaglutamyl-folate(THF) [lysosome]

1637. HMR_0612
   CDP-diacylglycerol-LD-PI pool [lysosome] -> CDP-diacylglycerol-LD-PI pool [endoplasmic reticulum]

1638. HMR_5251
   PC-LD pool [lysosome] -> PC-LD pool [endoplasmic reticulum]

1639. (reversible) (HMR_0461_REV)
   PC-LD pool [endoplasmic reticulum] -> PC-LD pool [cytosol]
   Genes: PCTP

1640. HMR_0476
   ATP [cytosol] + H2O [cytosol] + PC-LD pool [cytosol] -> ADP [cytosol] + PC-LD pool [extracellular] + Pi [cytosol]
   Genes: ABCA1

1641. HMR_0734
   PC-LD pool [cytosol] -> PC-LD pool [Golgi apparatus]

1642. (reversible) (HMR_0734_REV)
   PC-LD pool [Golgi apparatus] -> PC-LD pool [cytosol]

1643. HMR_0461
   PC-LD pool [cytosol] -> PC-LD pool [endoplasmic reticulum]
   Genes: PCTP

1644. Phosphatidylcholine Transporter (PCt)
   ATP [cytosol] + H2O [cytosol] + PC-LD pool [cytosol] -> ADP [cytosol] + H+ [cytosol] + PC-LD pool [extracellular] + Pi [cytosol]
   Genes: ABCA1

1645. HMR_5252
   PE-LD pool [lysosome] -> PE-LD pool [endoplasmic reticulum]

1646. HMR_4892
   H2O [cytosol] -> H2O [Golgi apparatus]

1647. HMR_7201
   Xyl-L-Ser [endoplasmic reticulum] -> Xyl-L-Ser [Golgi apparatus]

1648. HMR_7743
   GDP [cytosol] + H+ [cytosol] -> GDP [Golgi apparatus] + H+ [Golgi apparatus]
   Genes: KPNA6 or XPO7 or XPO6

1649. HMR_8793
   PAP [Golgi apparatus] -> PAP [cytosol]

1650. HMR_8834
   Pi [Golgi apparatus] -> Pi [cytosol]

1651. HMR_7307
   (alpha-D-mannosyl)8-beta-D-mannosyl-diacetylchitobiosyl-L-asparagine (protein) [endoplasmic reticulum] -> (alpha-D-mannosyl)8-beta-D-mannosyl-diacetylchitobiosyl-L-asparagine (protein) [Golgi apparatus]

1652. HMR_1269
   10,11-dihydro-LTB4-CoA [cytosol] -> 10,11-dihydro-LTB4-CoA [endoplasmic reticulum]

1653. HMR_4894
   O2 [cytosol] -> O2 [endoplasmic reticulum]

1654. HMR_5342
   H+ [cytosol] + Pi [cytosol] -> H+ [endoplasmic reticulum] + Pi [endoplasmic reticulum]
   Genes: SLC17A3

1655. HMR_6387
   Na+ [cytosol] + Pi [cytosol] -> Na+ [endoplasmic reticulum] + Pi [endoplasmic reticulum]

1656. HMR_7272
   dolichyl-phosphate-D-mannose [cytosol] -> dolichyl-phosphate-D-mannose [endoplasmic reticulum]

1657. HMR_7273
   G00006 [cytosol] -> G00006 [endoplasmic reticulum]

1658. HMR_7789
   FADH2 [cytosol] -> FADH2 [endoplasmic reticulum]

1659. 5-Hydroxy-L-Tryptophan Secretion via Secretory Vesicle (ATP Driven) (5HTRPVESSEC), EC 1.13.11.52
   5-hydroxy-L-tryptophan [cytosol] + ATP [cytosol] + H2O [cytosol] -> 5-hydroxy-L-tryptophan [extracellular] + ADP [cytosol] + H+ [cytosol] + Pi [cytosol]
   Genes: SLC18A2

1660. Biotin Transport via Sodium Symport (BTNt3i)
   ATP [cytosol] + biotin [extracellular] + H2O [cytosol] + Na+ [extracellular] -> ADP [cytosol] + biotin [cytosol] + H+ [cytosol] + Na+ [cytosol] + Pi [cytosol]
   Genes: SLC5A6

1661. ABC Bile Acid Transporter (CHOLATEt3), EC 2.7.7.15
   ATP [cytosol] + cholate [cytosol] + H2O [cytosol] -> ADP [cytosol] + cholate [extracellular] + H+ [cytosol] + Pi [cytosol]
   Genes: ABCC3

1662. Transport of Lipoate  via Sodium Symport (LIPOti)
   ATP [cytosol] + H2O [cytosol] + lipoic acid [extracellular] + Na+ [extracellular] -> ADP [cytosol] + H+ [cytosol] + lipoic acid [cytosol] + Na+ [cytosol] + Pi [cytosol]
   Genes: SLC5A6

1663. Sodium/Ammonium Proton Antiporter (NAt5)
   Na+ [cytosol] + NH4+ [extracellular] -> Na+ [extracellular] + NH4+ [cytosol]
   Genes: SLC9A1

1664. Phosphate Transport, Endoplasmic Reticulum (PIter)
   Pi [endoplasmic reticulum] -> Pi [cytosol]
   Genes: SLC37A4

1665. Pantothenate Sodium Symporter Ii (PNTOt5)
   ATP [cytosol] + H2O [cytosol] + Na+ [extracellular] + pantothenate [extracellular] -> ADP [cytosol] + H+ [cytosol] + Na+ [cytosol] + pantothenate [cytosol] + Pi [cytosol]
   Genes: SLC5A6

1666. Thiamine Diphosphate Transport in via Anion Antiport, Mitochondria (THMPPtm)
   2 H2O [mitochondria] + thiamin-PP [cytosol] -> 2 H2O [cytosol] + thiamin-PP [mitochondria]

1667. Thiamine Triphosphate Transport in via Anion Antiport (THMTPt)
   3 H2O [extracellular] + thiamin-PPP [cytosol] -> 3 H2O [cytosol] + thiamin-PPP [extracellular]
   Genes: SLC19A1

1668. ATP-Binding Cassette (ABC) Tcdb:3.A.1.203.3 (r2499)
   ATP [cytosol] + H2O [cytosol] + propanoyl-CoA [cytosol] -> ADP [cytosol] + H+ [cytosol] + Pi [cytosol] + propanoyl-CoA [peroxisome]
   Genes: ABCD1

1669. Phosphate Transport In/Out via Na+ Symporter (PIt8)
   1.5 Na+ [extracellular] + Pi [extracellular] -> 1.5 Na+ [cytosol] + Pi [cytosol]
   Genes: SLC20A1 or SLC20A2

1670. Transport of Pristanoylcoa from Cytosol to Peroxisomes. (PRISTCOAtcx)
   ATP [cytosol] + H2O [cytosol] + Pristanoyl Coenzyme A [cytosol] -> ADP [cytosol] + H+ [cytosol] + Pi [cytosol] + Pristanoyl Coenzyme A [peroxisome]
   Genes: ABCD3

1671. Transport of Stearoyl Coenzyme A from Cytosol to Peroxisomes (STCOATxc)
   ATP [cytosol] + H2O [cytosol] + stearoyl-CoA [cytosol] -> ADP [cytosol] + H+ [cytosol] + Pi [cytosol] + stearoyl-CoA [peroxisome]
   Genes: ABCD1

1672. Transport of Stearidonylcoa into Peroxisomes. (STRDNCCOAtxc)
   (6Z,9Z,12Z,15Z)-octadecatetraenoyl-CoA [cytosol] + ATP [cytosol] + H2O [cytosol] -> ADP [cytosol] + H+ [cytosol] + Pi [cytosol] + (6Z,9Z,12Z,15Z)-octadecatetraenoyl-CoA [peroxisome]
   Genes: ABCD1

1673. Transport of L-Ascorbate by Svct1 Or Svct2 Transporter (ASCBSVCTtc)
   ascorbate [extracellular] + ATP [cytosol] + H2O [cytosol] + 2 Na+ [extracellular] -> ADP [cytosol] + ascorbate [cytosol] + H+ [cytosol] + 2 Na+ [cytosol] + Pi [cytosol]
   Genes: SLC23A2

1674. Transport of Beta Alanine by Pat1 in Renal And Intestinal Cells (BALAPAT1tc)
   beta-alanine [extracellular] + H+ [extracellular] -> beta-alanine [cytosol] + H+ [cytosol]
   Genes: SLC36A1

1675. Transport of L-Histidine by Hpt3 Or Hpt4 Peptide Transporters (HIShPTtc)
   H+ [lysosome] + histidine [lysosome] -> H+ [cytosol] + histidine [cytosol]
   Genes: SLC15A4

1676. Transport of Taurine by Pat1 (TAUPAT1c)
   H+ [extracellular] + taurine [extracellular] -> H+ [cytosol] + taurine [cytosol]
   Genes: SLC36A1

1677. Biotin Transport via Sodium Symport (BTNt3ile)
   ATP [cytosol] + biotin [extracellular] + H2O [cytosol] + 2 Na+ [extracellular] -> ADP [cytosol] + biotin [cytosol] + H+ [cytosol] + 2 Na+ [cytosol] + Pi [cytosol]
   Genes: SLC5A6

1678. Pantothenate Sodium Symporter Ii (PNTOt5le)
   ATP [cytosol] + H2O [cytosol] + 2 Na+ [extracellular] + pantothenate [extracellular] -> ADP [cytosol] + H+ [cytosol] + 2 Na+ [cytosol] + pantothenate [cytosol] + Pi [cytosol]
   Genes: SLC5A6

1679. Transport of Ubiquinone into Mitochondria (q10tm)
   ubiquinone [cytosol] -> ubiquinone [mitochondria]

1680. Phosphatidylglycerol Transport by ABCa3 (PGLYCABCte)
   ATP [cytosol] + H2O [cytosol] + PG-CL pool [cytosol] -> ADP [cytosol] + H+ [cytosol] + Pi [cytosol] + PG-CL pool [extracellular]
   Genes: ABCA3

1681. Transport of O-Propanoylcarnitine (PCRNte)
   Na+ [cytosol] + O-propanoylcarnitine [cytosol] -> Na+ [extracellular] + O-propanoylcarnitine [extracellular]
   Genes: SLC22A5

1682. Transport of 6Z,9Z-Octadecadienoylcarnitine (LNELDCCRNte)
   (6Z,9Z)-octadecadienoylcarnitine [cytosol] + Na+ [cytosol] -> Na+ [extracellular] + (6Z,9Z)-octadecadienoylcarnitine [extracellular]
   Genes: SLC22A5

1683. Transport of L-Oleoylcarnitine (ODECRNte)
   Na+ [cytosol] + octadecenoylcarnitine(5) [cytosol] -> Na+ [extracellular] + octadecenoylcarnitine(5) [extracellular]
   Genes: SLC22A5

1684. Transport of O-Octadecanoyl-R-Carnitine (STCRNte)
   Na+ [cytosol] + stearoylcarnitine [cytosol] -> Na+ [extracellular] + stearoylcarnitine [extracellular]
   Genes: SLC22A5

1685. Transport of L-Palmitoylcarnitine (PMTCRNte)
   L-palmitoylcarnitine [cytosol] + Na+ [cytosol] -> Na+ [extracellular] + L-palmitoylcarnitine [extracellular]
   Genes: SLC22A5

1686. Transport of Palmitoleoyl-Carnitine (HDCECRNte)
   Na+ [cytosol] + palmitoleoyl-carnitine [cytosol] -> Na+ [extracellular] + palmitoleoyl-carnitine [extracellular]
   Genes: SLC22A5

1687. Transport of Bile Acid, Sulfochenodeoxycholate, Active Transport (HC02220te)
   ATP [cytosol] + H2O [cytosol] + sulfochenodeoxycholate [cytosol] -> ADP [cytosol] + H+ [cytosol] + Pi [cytosol] + sulfochenodeoxycholate [extracellular]
   Genes: ABCC2 or ABCC3 or ABCG2 or ABCC4

1688. Transport of 5Beta-Cholestane-3Alpha, 7Alpha, 26-Triol, Active Transport (XOL7AH3ATP)
   5beta-cholestane-3alpha,7alpha,26-triol [cytosol] + ATP [cytosol] + H2O [cytosol] -> ADP [cytosol] + H+ [cytosol] + Pi [cytosol] + 5beta-cholestane-3alpha,7alpha,26-triol [extracellular]
   Genes: ABCC3

1689. Transport of 7-Ketolithocholate, Active Transport (7KILTCHOLATP)
   ATP [cytosol] + H2O [cytosol] + 7-Ketolithocholate [cytosol] -> ADP [cytosol] + H+ [cytosol] + Pi [cytosol] + 7-Ketolithocholate [extracellular]
   Genes: ABCC3

1690. Transport in via Sodium Symport into Extracellular Space (SELMETHte)
   Na+ [extracellular] + selenomethionine [extracellular] -> Na+ [cytosol] + selenomethionine [cytosol]
   Genes: SLC38A1 or SLC38A2 or SLC22A5 or SLC6A14

1691. Transport (ATP-Dependent) into Extracellular Space (CE7085te)
   5(S)-HEPE [cytosol] + ATP [cytosol] + H2O [cytosol] -> ADP [cytosol] + H+ [cytosol] + Pi [cytosol] + 5(S)-HEPE [extracellular]
   Genes: ABCC1 or ABCC4

1692. Transport (ATP-Dependent) into Extracellular Space (CE7096te), EC 3.6.3.44
   5,15-DiHETE [cytosol] + ATP [cytosol] + H2O [cytosol] -> ADP [cytosol] + H+ [cytosol] + Pi [cytosol] + 5,15-DiHETE [extracellular]
   Genes: ABCC1 or ABCC4

1693. Transport (ATP-Dependent) into Extracellular Space (CE4877te)
   15-deoxy-prostaglandin J2 [cytosol] + ATP [cytosol] + H2O [cytosol] -> ADP [cytosol] + H+ [cytosol] + Pi [cytosol] + 15-deoxy-prostaglandin J2 [extracellular]
   Genes: ABCC1 or ABCC4

1694. Transport (ATP-Dependent) into Extracellular Space (CE1447te), EC 3.6.3.44
   11-dehydro-thromboxane B2 [cytosol] + ATP [cytosol] + H2O [cytosol] -> ADP [cytosol] + H+ [cytosol] + Pi [cytosol] + 11-dehydro-thromboxane B2 [extracellular]
   Genes: ABCC1 or ABCC4

1695. Uptake via Octn2 Transporter into Extracellular Space (HDD2CRNte2)
   Na+ [extracellular] + hexadecenoylcarnitine(9) [extracellular] -> hexadecenoylcarnitine(9) [cytosol] + Na+ [cytosol]
   Genes: SLC1A5 or SLC22A5

1696. Transport As Vitamin D (1A25DHVITD3te)
   calcitriol [extracellular] -> calcitriol [cytosol]
   Genes: SCARB1

1697. Transport of 15(R)-HEPE, Endoplasmatic Reticulum, Active Transport (CE7081tr)
   15(R)-HEPE [endoplasmic reticulum] + ATP [endoplasmic reticulum] + H2O [endoplasmic reticulum] -> 15(R)-HEPE [cytosol] + ADP [endoplasmic reticulum] + H+ [endoplasmic reticulum] + Pi [endoplasmic reticulum]

1698. Transport of 16Alpha-Hydroxydehydroepiandrosterone, Endoplasmatic Reticulum (EANDRSTRNtr)
   16alpha-hydroxydehydroepiandrosterone [endoplasmic reticulum] + ATP [cytosol] + H2O [cytosol] -> ADP [cytosol] + H+ [cytosol] + Pi [cytosol] + 16alpha-hydroxydehydroepiandrosterone [cytosol]

1699. Transport of 16Alpha-Hydroxydehydroepiandrosterone, Extracellular (No1) (EANDRSTRNteNo1)
   ATP [cytosol] + H2O [cytosol] + 16alpha-hydroxydehydroepiandrosterone [cytosol] + 9.4162e-05 prot_P08183 [extracellular] -> ADP [cytosol] + H+ [cytosol] + Pi [cytosol] + 16alpha-hydroxydehydroepiandrosterone [extracellular]
   Genes: ABCB1

1700. Transport of 5Alpha-Androstane-3, 17-Dione, Endoplasmatic Reticulum (ANDRSTANDRtr)
   5alpha-androstane-3,17-dione [endoplasmic reticulum] + ATP [cytosol] + H2O [cytosol] -> 5alpha-androstane-3,17-dione [cytosol] + ADP [cytosol] + H+ [cytosol] + Pi [cytosol]

1701. Transport of 5Alpha-Androstane-3, 17-Dione, Extracellular (No1) (ANDRSTANDRteNo1)
   5alpha-androstane-3,17-dione [cytosol] + ATP [cytosol] + H2O [cytosol] + 9.4162e-05 prot_P08183 [extracellular] -> ADP [cytosol] + H+ [cytosol] + Pi [cytosol] + 5alpha-androstane-3,17-dione [extracellular]
   Genes: ABCB1

1702. Dopamine 4-O-Glucuronide Transport (DOPA4GLCURt), EC 3.6.3.44
   ATP [cytosol] + H2O [cytosol] + Dopamine-4-O-Glucuronide [cytosol] -> ADP [cytosol] + H+ [cytosol] + Pi [cytosol] + Dopamine-4-O-Glucuronide [extracellular]
   Genes: ABCC1

1703. Dopamine 3-O-Glucuronide Transport (DOPA3GLCURt), EC 3.6.3.44
   ATP [cytosol] + H2O [cytosol] + Dopamine-3-O-Glucuronide [cytosol] -> ADP [cytosol] + H+ [cytosol] + Pi [cytosol] + Dopamine-3-O-Glucuronide [extracellular]
   Genes: ABCC1

1704. Transport of 5-S-Glutathionyl-L-Dopa (CE5026t), EC 3.6.3.44
   5-S-glutathionyl-L-dopa [cytosol] + ATP [cytosol] + H2O [cytosol] -> ADP [cytosol] + H+ [cytosol] + Pi [cytosol] + 5-S-glutathionyl-L-dopa [extracellular]
   Genes: RALBP1 or ABCC1

1705. Transport of 5-S-Glutathionyl-Dopamine (CE5025t), EC 3.6.3.44
   5-S-glutathionyl-dopamine [cytosol] + ATP [cytosol] + H2O [cytosol] -> ADP [cytosol] + H+ [cytosol] + Pi [cytosol] + 5-S-glutathionyl-dopamine [extracellular]
   Genes: RALBP1 or ABCC1

1706. Ganglioside Ga1 (Asialo Gm1) Endocytosis (GA1tl)
   GA1 [extracellular] -> GA1 [lysosome]

1707. Lactosylceramide Endocytosis (GALGLUSIDEtg2)
   Galactosyl Glucosyl Ceramide [extracellular] -> Galactosyl Glucosyl Ceramide [Golgi apparatus]

1708. Ganglioside Gd3 Endocytosis (GD3tg)
   GD3 [extracellular] -> GD3 [Golgi apparatus]

1709. Ganglioside Gm1 Endocytosis (GM1tl)
   Ganglioside Gm1 [extracellular] -> Ganglioside Gm1 [lysosome]

1710. Dihydroceramide Transport, Golgi Apparatus (DHCRMtg)
   dihydroceramide pool [cytosol] -> dihydroceramide pool [Golgi apparatus]

1711. Dihydroceramide Transport, Endoplasmatic Reticulum (DHCRMter)
   dihydroceramide pool [cytosol] -> dihydroceramide pool [endoplasmic reticulum]

1712. ADP/ATP Transporter, Golgi (ATPtg)
   ADP [Golgi apparatus] + ATP [cytosol] -> ADP [cytosol] + ATP [Golgi apparatus]

1713. Transport of Gd3, Lysosomal (GD3tlc)
   GD3 [lysosome] -> GD3 [cytosol]

1714. Glucuronidated bile acid excretion (CA-24G) (CA24Gte)
   ATP [cytosol] + H2O [cytosol] + Cholic acid-24glucuronide, CA-24G [cytosol] -> ADP [cytosol] + H+ [cytosol] + Pi [cytosol] + Cholic acid-24glucuronide, CA-24G [extracellular]
   Genes: ABCC2 or ABCC3 or ABCG2

1715. Glucuronidated bile acid excretion (CDCA-24G) (CDCA24Gte)
   ATP [cytosol] + H2O [cytosol] + Chenodeoxycholic acid-24glucuronide, CDCA-24G [cytosol] -> ADP [cytosol] + H+ [cytosol] + Pi [cytosol] + Chenodeoxycholic acid-24glucuronide, CDCA-24G [extracellular]
   Genes: ABCC2 or ABCC3 or ABCG2

1716. Glucuronidated bile acid excretion (CDCA-3G) (CDCA3Gte)
   ATP [cytosol] + H2O [cytosol] + Chenodeoxycholic acid-3glucuronide, CDCA-3G [cytosol] -> ADP [cytosol] + H+ [cytosol] + Pi [cytosol] + Chenodeoxycholic acid-3glucuronide, CDCA-3G [extracellular]
   Genes: ABCC2 or ABCC3 or ABCG2

1717. Glucuronidated bile acid excretion (DCA-24g) (DCA24Gte)
   ATP [cytosol] + H2O [cytosol] + Deoxycholic acid-24glucuronide, CDA-24G [cytosol] -> ADP [cytosol] + H+ [cytosol] + Pi [cytosol] + Deoxycholic acid-24glucuronide, CDA-24G [extracellular]
   Genes: ABCC2 or ABCC3 or ABCG2

1718. Glucuronidated bile acid excretion (DCA-3G) (DCA3Gte)
   ATP [cytosol] + H2O [cytosol] + Deoxycholic acid-3glucuronide, CDA-3G [cytosol] -> ADP [cytosol] + H+ [cytosol] + Pi [cytosol] + Deoxycholic acid-3glucuronide, CDA-3G [extracellular]
   Genes: ABCC2 or ABCC3 or ABCG2